Pathway: Biosynthesis of secondary metabolites - Klebsiella pneumoniae PMK1 (part 2 of 3)
KEGG pathway kpx01110
Organism: Klebsiella pneumoniae PMK1 (Prokaryotes > Bacteria > Enterobacteria > Klebsiella)
Derived from the reference map by orthology, which does not show that the pathway is active here.

Leucine biosynthesis, 2-oxoisovalerate => 2-oxoisocaproate (module M00432, complete in this genome)
(2) alpha-Isopropylmalate <=> (2R,3S)-3-Isopropylmalate. alpha-Isopropylmalate <=> 2-Isopropylmaleate + H2O (R03968, EC 4.2.1.33). Catalysed by 3-isopropylmalate/(R)-2-methylmalate dehydratase large subunit: leuC (PMK1_02386); 3-isopropylmalate/(R)-2-methylmalate dehydratase small subunit: leuD1 (PMK1_02385). Then: (2R,3S)-3-Isopropylmalate <=> 2-Isopropylmaleate + H2O (R04001, EC 4.2.1.33). Catalysed by 3-isopropylmalate/(R)-2-methylmalate dehydratase large subunit: leuC; 3-isopropylmalate/(R)-2-methylmalate dehydratase small subunit: leuD1.
(3) (2R,3S)-3-Isopropylmalate => 4-Methyl-2-oxopentanoate. (2R,3S)-3-Isopropylmalate + NAD+ <=> (2S)-2-Isopropyl-3-oxosuccinate + NADH + H+ (R04426, EC 1.1.1.85). Catalysed by 3-isopropylmalate dehydrogenase: leuB (PMK1_02387). Then: 4-Methyl-2-oxopentanoate + CO2 <=> (2S)-2-Isopropyl-3-oxosuccinate (R01652). Non-enzymatic.

Phenylalanine biosynthesis, chorismate => phenylpyruvate => phenylalanine (module M00024, complete in this genome)
(1) Chorismate <=> Prephenate (R01715, EC 5.4.99.5). Catalysed by chorismate mutase / prephenate dehydratase: pheA (PMK1_00414); chorismate mutase / prephenate dehydrogenase: tyrA (PMK1_00416).
(2) Prephenate <=> Phenylpyruvate. Prephenate <=> Phenylpyruvate + H2O + CO2 (R01373, EC 4.2.1.51, 4.2.1.91). Catalysed by cyclohexadienyl dehydratase: pheC (PMK1_00455); chorismate mutase / prephenate dehydratase: pheA.
(3) Phenylpyruvate <=> L-Phenylalanine. L-Phenylalanine + 2-Oxoglutarate <=> Phenylpyruvate + L-Glutamate (R00694, EC 2.6.1.1, 2.6.1.57, 2.6.1.9). Catalysed by aspartate aminotransferase: aspC (PMK1_03292); histidinol-phosphate aminotransferase: hisC; aromatic-amino-acid transaminase: tyrB_1 (PMK1_01915), tyrB_2 (PMK1_03759).

Cysteine biosynthesis, serine => cysteine (module M00021, complete in this genome)
(1) L-Serine <=> O-Acetyl-L-serine. L-Serine + Acetyl-CoA <=> O-Acetyl-L-serine + CoA (R00586, EC 2.3.1.30). Catalysed by serine O-acetyltransferase: cysE (PMK1_01455).
(2) O-Acetyl-L-serine + Hydrogen sulfide <=> L-Cysteine. O-Acetyl-L-serine + Hydrogen sulfide <=> L-Cysteine + Acetate (R00897, EC 2.5.1.47). Catalysed by cysteine synthase: cysK (PMK1_00258), sbnA (PMK1_02738).

C10-C20 isoprenoid biosynthesis, bacteria (module M00364, complete in this genome)
(1) Dimethylallyl diphosphate + Isopentenyl diphosphate <=> Geranyl diphosphate. Dimethylallyl diphosphate + Isopentenyl diphosphate <=> Diphosphate + Geranyl diphosphate (R01658, EC 2.5.1.1). Catalysed by farnesyl diphosphate synthase: ispA (PMK1_02702).
(2) Geranyl diphosphate + Isopentenyl diphosphate <=> trans,trans-Farnesyl diphosphate. Geranyl diphosphate + Isopentenyl diphosphate <=> Diphosphate + trans,trans-Farnesyl diphosphate (R02003, EC 2.5.1.10). Catalysed by farnesyl diphosphate synthase: ispA.
(3) trans,trans-Farnesyl diphosphate + Isopentenyl diphosphate <=> Geranylgeranyl diphosphate. Reaction R02061. No gene is listed for this step.

Lysine biosynthesis, DAP aminotransferase pathway, aspartate => lysine (module M00527, partly present)
(1) L-Aspartate <=> 4-Phospho-L-aspartate. Reaction R00480 (lysC, thrA, metL), as in step 1 of module M00018.
(2) 4-Phospho-L-aspartate <=> L-Aspartate 4-semialdehyde. Reaction R02291 (asd_1, asd_2), as in step 2 of module M00018.
(3) L-Aspartate 4-semialdehyde <=> (2S,4S)-4-Hydroxy-2,3,4,5-tetrahydrodipicolinate. L-Aspartate 4-semialdehyde + Pyruvate <=> (2S,4S)-4-Hydroxy-2,3,4,5-tetrahydrodipicolinate + H2O (R10147, EC 4.3.3.7). Catalysed by 4-hydroxy-tetrahydrodipicolinate synthase: dapA_1 (PMK1_00309), dapA_2 (PMK1_03956), dapA_3 (PMK1_04768).
(4) (2S,4S)-4-Hydroxy-2,3,4,5-tetrahydrodipicolinate <=> 2,3,4,5-Tetrahydrodipicolinate. 2,3,4,5-Tetrahydrodipicolinate + NAD+ + H2O <=> (2S,4S)-4-Hydroxy-2,3,4,5-tetrahydrodipicolinate + NADH + H+ (R04198, EC 1.17.1.8). Catalysed by 4-hydroxy-tetrahydrodipicolinate reductase: dapB (PMK1_02347). Alternatively: 2,3,4,5-Tetrahydrodipicolinate + NADP+ + H2O <=> (2S,4S)-4-Hydroxy-2,3,4,5-tetrahydrodipicolinate + NADPH + H+ (R04199, EC 1.17.1.8). Catalysed by 4-hydroxy-tetrahydrodipicolinate reductase: dapB.
(5) 2,3,4,5-Tetrahydrodipicolinate <=> LL-2,6-Diaminoheptanedioate. Reaction R07613. No gene is listed for this step.
(6) LL-2,6-Diaminoheptanedioate <=> meso-2,6-Diaminoheptanedioate (R02735, EC 5.1.1.7). Catalysed by diaminopimelate epimerase: dapF (PMK1_01795).
(7) meso-2,6-Diaminoheptanedioate <=> L-Lysine. meso-2,6-Diaminoheptanedioate <=> L-Lysine + CO2 (R00451, EC 4.1.1.20). Catalysed by diaminopimelate decarboxylase: lysA (PMK1_00733).

Ornithine-ammonia cycle (module M00978, partly present)
(1) Ammonia <=> L-Glutamine. ATP + L-Glutamate + Ammonia <=> ADP + Orthophosphate + L-Glutamine (R00253, EC 6.3.1.2). Catalysed by glutamine synthetase: glnA (PMK1_01673).
(2) L-Glutamine <=> Carbamoyl phosphate. 2 ATP + L-Glutamine + HCO3- + H2O <=> 2 ADP + Orthophosphate + L-Glutamate + Carbamoyl phosphate (R00575, EC 6.3.5.5). Catalysed by carbamoyl-phosphate synthase large subunit: carB (PMK1_02349); carbamoyl-phosphate synthase small subunit: carA (PMK1_02348).
(3) Carbamoyl phosphate <=> L-Citrulline. Carbamoyl phosphate + L-Ornithine <=> Orthophosphate + L-Citrulline (R01398, EC 2.1.3.3). Catalysed by ornithine carbamoyltransferase: argI (PMK1_02127).
(4) L-Citrulline <=> N-(L-Arginino)succinate. ATP + L-Citrulline + L-Aspartate <=> AMP + Diphosphate + N-(L-Arginino)succinate (R01954, EC 6.3.4.5). Catalysed by argininosuccinate synthase: argG (PMK1_01088).
(5) N-(L-Arginino)succinate <=> L-Arginine. N-(L-Arginino)succinate <=> Fumarate + L-Arginine (R01086, EC 4.3.2.1). Catalysed by argininosuccinate lyase: argH (PMK1_01739).
(6) L-Arginine <=> CO2 + Ammonia. Reaction R13308. No gene is listed for this step.

Trehalose biosynthesis, D-glucose-1P => trehalose (module M00565, partly present)
(1) D-Glucose 1-phosphate <=> ADP-glucose. ATP + D-Glucose 1-phosphate <=> Diphosphate + ADP-glucose (R00948, EC 2.7.7.27). Catalysed by glucose-1-phosphate adenylyltransferase: glgC (PMK1_01299).
(2) ADP-glucose <=> Amylose. ADP-glucose + Amylose <=> ADP + Amylose (R02421, EC 2.4.1.21). Catalysed by starch synthase: glgA (PMK1_01298).
(3) Amylose <=> Starch (R02110, EC 2.4.1.18). Catalysed by 1,4-alpha-glucan branching enzyme: glgB (PMK1_01301).
(4) Starch <=> Maltodextrin. Reaction R11261. No gene is listed for this step.
(5) Maltodextrin <=> 1-alpha-D-[(1->4)-alpha-D-Glucosyl](n-1)-alpha-D-glucopyranoside. Reaction R01824. No gene is listed for this step.
(6) 1-alpha-D-[(1->4)-alpha-D-Glucosyl](n-1)-alpha-D-glucopyranoside <=> alpha,alpha-Trehalose. Reaction R11256. No gene is listed for this step.

dTDP-L-Rha biosynthesis, Glc-1P => dTDP-L-Rha (module M00793, partly present)
(1) D-Glucose 1-phosphate <=> dTDP-glucose. dTTP + D-Glucose 1-phosphate <=> Diphosphate + dTDP-glucose (R02328, EC 2.7.7.24). Catalysed by glucose-1-phosphate thymidylyltransferase: rmlA2 (PMK1_01776).
(2) dTDP-glucose <=> dTDP-4-oxo-6-deoxy-D-glucose. dTDP-glucose <=> dTDP-4-oxo-6-deoxy-D-glucose + H2O (R06513, EC 4.2.1.46). Catalysed by dTDP-glucose 4,6-dehydratase: rffG (PMK1_01775).
(3) dTDP-4-oxo-6-deoxy-D-glucose <=> dTDP-4-dehydro-beta-L-rhamnose. Reaction R06514. No gene is listed for this step.
(4) dTDP-4-dehydro-beta-L-rhamnose <=> dTDP-L-rhamnose. Reaction R02777. No gene is listed for this step.

Further reactions
3-Oxo-OPC8-CoA <=> OPC6-CoA. OPC6-CoA + Acetyl-CoA <=> CoA + 3-Oxo-OPC8-CoA (R07891, EC 2.3.1.16). Catalysed by acetyl-CoA acyltransferase: fadI (PMK1_00221), fadA (PMK1_01826).
3-Oxo-OPC6-CoA <=> OPC4-CoA. OPC4-CoA + Acetyl-CoA <=> CoA + 3-Oxo-OPC6-CoA (R07895, EC 2.3.1.16). Catalysed by acetyl-CoA acyltransferase: fadI, fadA.
3-Oxo-OPC4-CoA <=> (+)-7-Isojasmonic acid CoA. (+)-7-Isojasmonic acid CoA + Acetyl-CoA <=> CoA + 3-Oxo-OPC4-CoA (R07899, EC 2.3.1.16). Catalysed by acetyl-CoA acyltransferase: fadI, fadA.
Acetyl-CoA <=> Acetoacetyl-CoA. 2 Acetyl-CoA <=> CoA + Acetoacetyl-CoA (R00238, EC 2.3.1.16, 2.3.1.9). Catalysed by acetyl-CoA C-acetyltransferase: thlA_1 (PMK1_00750), thlA_2 (PMK1_04026), thlA_3 (PMK1_04416); acetyl-CoA acyltransferase: fadI, fadA.
trans-Anhydromevalonate 5-phosphate <=> Isopentenyl phosphate. trans-Anhydromevalonate 5-phosphate <=> Isopentenyl phosphate + CO2 (R12895, EC 4.1.1.126). Catalysed by flavin prenyltransferase: pad1_1, pad1_2, bsdB.
2-Phosphoglycolate <=> Glycolate. 2-Phosphoglycolate + H2O <=> Glycolate + Orthophosphate (R01334, EC 3.1.3.18). Catalysed by phosphoglycolate phosphatase: gph (PMK1_01261).
Hydrogen peroxide <=> Oxygen. 2 Hydrogen peroxide <=> Oxygen + 2 H2O (R00009, EC 1.11.1.6). Catalysed by catalase: katE (PMK1_03615).
Glyoxylate + L-Glutamate <=> 2-Oxoglutarate + Glycine. Glycine + 2-Oxoglutarate <=> Glyoxylate + L-Glutamate (R00372, EC 2.6.1.-). Catalysed by 2-aminoadipate transaminase: lysN_1 (PMK1_00891).
Glycine <=> L-Serine. 5,10-Methylenetetrahydrofolate + Glycine + H2O <=> Tetrahydrofolate + L-Serine (R00945, EC 2.1.2.1). Catalysed by glycine hydroxymethyltransferase: glyA (PMK1_00373).
Hydroxypyruvate <=> D-Glycerate. D-Glycerate + NAD+ <=> Hydroxypyruvate + NADH + H+ (R01388, EC 1.1.1.81). Catalysed by glyoxylate/hydroxypyruvate/2-ketogluconate reductase: ghrB (PMK1_01416); glyoxylate/hydroxypyruvate reductase: ghrA_1 (PMK1_00452), ghrA_2 (PMK1_03395).
Hydroxypyruvate <=> D-Glycerate. D-Glycerate + NADP+ <=> Hydroxypyruvate + NADPH + H+ (R01392, EC 1.1.1.79, 1.1.1.81). Catalysed by glyoxylate/hydroxypyruvate/2-ketogluconate reductase: ghrB; glyoxylate/hydroxypyruvate reductase: ghrA_1, ghrA_2.
Glycine <=> Ammonia. Glycine + Tetrahydrofolate + NAD+ <=> 5,10-Methylenetetrahydrofolate + Ammonia + CO2 + NADH + H+ (R01221, EC 1.4.1.27). Catalysed by glycine cleavage system P protein (glycine dehydrogenase): gcvP (PMK1_00824); dihydrolipoyl dehydrogenase: lpdA (PMK1_02428), lpd (PMK1_02574); glycine cleavage system T protein (aminomethyltransferase): gcvT (PMK1_00826); glycine cleavage system H protein: gcvH (PMK1_00825).
D-Fructose 6-phosphate <=> D-Mannose 6-phosphate. D-Mannose 6-phosphate <=> D-Fructose 6-phosphate (R00772, EC 5.3.1.8). Catalysed by mannose-6-phosphate isomerase: manA (PMK1_03833).
D-Mannose 6-phosphate <=> D-Mannose 1-phosphate (R01818, EC 5.4.2.8). Catalysed by phosphomannomutase: algC (PMK1_04935).
D-Mannose 1-phosphate <=> GDP-mannose. GTP + D-Mannose 1-phosphate <=> Diphosphate + GDP-mannose (R00885, EC 2.7.7.13). Catalysed by mannose-1-phosphate guanylyltransferase: manC1 (PMK1_04936).
Anthraniloyl-CoA <=> 2-Methylquinolin-4-ol. Anthraniloyl-CoA + 2 Malonyl-CoA <=> 2-Methylquinolin-4-ol + 3 CO2 + 3 CoA (R12049, EC 2.3.1.-). Catalysed by acyl carrier protein: acpP (PMK1_03431).
Indoleglycerol phosphate <=> Indole. Indoleglycerol phosphate <=> Indole + D-Glyceraldehyde 3-phosphate (R02340, EC 4.2.1.20). Catalysed by tryptophan synthase alpha chain: trpA; tryptophan synthase beta chain: trpB.
L-Methionine <=> S-Adenosyl-L-methionine. Orthophosphate + Diphosphate + S-Adenosyl-L-methionine <=> ATP + L-Methionine + H2O (R00177, EC 2.5.1.6). Catalysed by S-adenosylmethionine synthetase: metK (PMK1_00846).
Prephenate <=> L-Arogenate. Oxaloacetate + L-Arogenate <=> L-Aspartate + Prephenate (R01731, EC 2.6.1.57). Catalysed by aromatic-amino-acid transaminase: tyrB_1, tyrB_2.
L-Arogenate <=> L-Phenylalanine. L-Arogenate <=> L-Phenylalanine + H2O + CO2 (R00691, EC 4.2.1.51, 4.2.1.91). Catalysed by cyclohexadienyl dehydratase: pheC; chorismate mutase / prephenate dehydratase: pheA.
3-Dehydroshikimate <=> 3,4-Dihydroxybenzoate. 3-Dehydroshikimate <=> 3,4-Dihydroxybenzoate + H2O (R01627, EC 4.2.1.118). Catalysed by 3-dehydroshikimate dehydratase: hpd (PMK1_04494).
L-Lysine <=> Cadaverine. L-Lysine <=> Cadaverine + CO2 (R00462, EC 4.1.1.18). Catalysed by lysine decarboxylase: ldcC (PMK1_02507), cadA (PMK1_02826).
L-Glutamate + L-Cysteine => gamma-L-Glutamyl-L-cysteine. ATP + L-Glutamate + L-Cysteine <=> ADP + Orthophosphate + gamma-L-Glutamyl-L-cysteine (R00894, EC 6.3.2.2). Catalysed by glutamate---cysteine ligase: gshA (PMK1_00495).
trans,trans-Farnesyl diphosphate <=> di-trans,poly-cis-Undecaprenyl diphosphate. trans,trans-Farnesyl diphosphate + 8 Isopentenyl diphosphate <=> di-trans,poly-cis-Undecaprenyl diphosphate + 8 Diphosphate (R06447, EC 2.5.1.31). Catalysed by undecaprenyl diphosphate synthase: ispU (PMK1_02495).
trans,trans-Farnesyl diphosphate <=> all-trans-Octaprenyl diphosphate. trans,trans-Farnesyl diphosphate + 5 Isopentenyl diphosphate <=> all-trans-Octaprenyl diphosphate + 5 Diphosphate (R09248, EC 2.5.1.90). Catalysed by octaprenyl-diphosphate synthase: ispB (PMK1_01105).
Acyl-carrier protein + Malonyl-CoA <=> Malonyl-[acyl-carrier protein]. Malonyl-CoA + Acyl-carrier protein <=> CoA + Malonyl-[acyl-carrier protein] (R01626, EC 2.3.1.39). Catalysed by [acyl-carrier-protein] S-malonyltransferase: fabD_1 (PMK1_03429).
Acetyl-CoA <=> Malonyl-CoA. ATP + Acetyl-CoA + HCO3- <=> ADP + Orthophosphate + Malonyl-CoA (R00742, EC 6.4.1.2). Catalysed by acetyl-CoA carboxylase, biotin carboxylase subunit: accC (PMK1_01173); acetyl-CoA carboxylase carboxyl transferase subunit alpha: accA (PMK1_02506); acetyl-CoA carboxylase carboxyl transferase subunit beta: accD_1 (PMK1_00203); acetyl-CoA carboxylase biotin carboxyl carrier protein: accB (PMK1_01172).
Acetate <=> Acetyl-CoA. ATP + Acetate + CoA <=> AMP + Diphosphate + Acetyl-CoA (R00235, EC 6.2.1.1). Catalysed by acetyl-CoA synthetase: acs (PMK1_01951).
Propanoyl-CoA + Acetyl-CoA <=> 2-Methylacetoacetyl-CoA. Propanoyl-CoA + Acetyl-CoA <=> CoA + 2-Methylacetoacetyl-CoA (R00927, EC 2.3.1.16). Catalysed by acetyl-CoA acyltransferase: fadI, fadA.
cis-beta-D-Glucosyl-2-hydroxycinnamate <=> cis-2-Hydroxycinnamate. cis-beta-D-Glucosyl-2-hydroxycinnamate + H2O <=> cis-2-Hydroxycinnamate + D-Glucose (R04998, EC 3.2.1.21). Catalysed by beta-glucosidase: bglX (PMK1_00056).
Acetaldehyde <=> Acetate. Acetaldehyde + NADP+ + H2O <=> Acetate + NADPH + H+ (R00711, EC 1.2.1.-). Catalysed by aldehyde dehydrogenase: aldB (PMK1_00466).
Malonyl-CoA <=> Dodecanoyl-[acyl-carrier protein]. Malonyl-CoA + Acetyl-CoA <=> Dodecanoyl-[acyl-carrier protein] (R11671). Catalysed by 3-oxoacyl-[acyl-carrier protein] reductase: fabG_4 (PMK1_02569), bdcA_1 (PMK1_02952), fabG_9 (PMK1_03430), fabG_12 (PMK1_04027); enoyl-[acyl-carrier protein] reductase I: fabI (PMK1_03670); [acyl-carrier-protein] S-malonyltransferase: fabD_1.
L-Aspartate <=> Oxaloacetate. L-Aspartate + 2-Oxoglutarate <=> Oxaloacetate + L-Glutamate (R00355, EC 2.6.1.1). Catalysed by aspartate aminotransferase: aspC.
Oxaloacetate <=> Phosphoenolpyruvate. ATP + Oxaloacetate <=> ADP + Phosphoenolpyruvate + CO2 (R00341, EC 4.1.1.49). Catalysed by phosphoenolpyruvate carboxykinase (ATP): pckA_1 (PMK1_01277), pckA_2 (PMK1_04646).
Phosphoenolpyruvate + Glycerone <=> Pyruvate + Glycerone phosphate (R01012, EC 2.7.1.121). Catalysed by phosphoenolpyruvate---glycerone phosphotransferase subunit DhaK: dhaK_1 (PMK1_01013).
Pyruvate <=> Phosphoenolpyruvate. ATP + Pyruvate + H2O <=> AMP + Phosphoenolpyruvate + Orthophosphate (R00199, EC 2.7.9.2). Catalysed by pyruvate, water dikinase: ppsA (PMK1_04527).
Pyruvate <=> Phosphoenolpyruvate. ATP + Pyruvate <=> ADP + Phosphoenolpyruvate (R00200, EC 2.7.1.40). Catalysed by pyruvate kinase: pykF (PMK1_04497), pykA (PMK1_04731).
Pyruvate <=> Acetyl-CoA. Pyruvate + CoA + NAD+ <=> Acetyl-CoA + CO2 + NADH + H+ (R00209, EC 1.2.1.104). Catalysed by pyruvate dehydrogenase E1 component: aceE (PMK1_02426); dihydrolipoyl dehydrogenase: lpdA, lpd; pyruvate dehydrogenase E2 component (dihydrolipoyllysine-residue acetyltransferase): aceF (PMK1_02427), pdhC (PMK1_02575).
Pyruvate <=> Acetyl-CoA. 2 Reduced ferredoxin + Acetyl-CoA + CO2 + 2 H+ <=> 2 Oxidized ferredoxin + Pyruvate + CoA (R01196, EC 1.2.7.1). Catalysed by pyruvate-ferredoxin/flavodoxin oxidoreductase: nifJ (PMK1_03773).
4-Coumarate <=> 4-Hydroxystyrene. 4-Coumarate <=> 4-Hydroxystyrene + CO2 (R02952, EC 4.1.1.102). Catalysed by flavin prenyltransferase: pad1_1, pad1_2, bsdB.
Sinapyl alcohol <=> Syringyl lignin (R03919, EC 1.11.1.21). Catalysed by catalase-peroxidase: katG (PMK1_04157).
Dopamine <=> 3,4-Dihydroxyphenylacetaldehyde. Dopamine + H2O + Oxygen <=> 3,4-Dihydroxyphenylacetaldehyde + Ammonia + Hydrogen peroxide (R04300, EC 1.4.3.21). Catalysed by primary-amine oxidase: maoA (PMK1_03785).
L-Tyrosine <=> 3-(4-Hydroxyphenyl)pyruvate. L-Tyrosine + 2-Oxoglutarate <=> 3-(4-Hydroxyphenyl)pyruvate + L-Glutamate (R00734, EC 2.6.1.1, 2.6.1.57, 2.6.1.9). Catalysed by aspartate aminotransferase: aspC; histidinol-phosphate aminotransferase: hisC; aromatic-amino-acid transaminase: tyrB_1, tyrB_2.
Coniferyl alcohol <=> Guaiacyl lignin (R02596, EC 1.11.1.21). Catalysed by catalase-peroxidase: katG.
4-Coumaryl alcohol <=> p-Hydroxyphenyl lignin (R04007, EC 1.11.1.21). Catalysed by catalase-peroxidase: katG.
Dimethylallyl diphosphate <=> tRNA containing 6-isopentenyladenosine. Dimethylallyl diphosphate + tRNA adenine <=> Diphosphate + tRNA containing 6-isopentenyladenosine (R01122, EC 2.5.1.75). Catalysed by tRNA dimethylallyltransferase: miaA (PMK1_02039).
Dimethylallyl diphosphate <=> 1-Hydroxy-2-methyl-2-butenyl 4-diphosphate. Dimethylallyl diphosphate + 2 Oxidized ferredoxin + H2O <=> 1-Hydroxy-2-methyl-2-butenyl 4-diphosphate + 2 Reduced ferredoxin + 2 H+ (R08210, EC 1.17.7.4). Catalysed by 4-hydroxy-3-methylbut-2-en-1-yl diphosphate reductase: ispH.
Menaquinone <=> Menaquinol. Menaquinone + H+ + NADH <=> Menaquinol + NAD+ (R02964, EC 1.6.5.2). Catalysed by NAD(P)H dehydrogenase (quinone): ywrO_2 (PMK1_02211); NAD(P)H dehydrogenase (quinone): wrbA (PMK1_03370); NAD(P)H dehydrogenase (quinone): qorB (PMK1_02074).
Isochorismate <=> (2S,3S)-2,3-Dihydro-2,3-dihydroxybenzoate. Isochorismate + H2O <=> (2S,3S)-2,3-Dihydro-2,3-dihydroxybenzoate + Pyruvate (R03037, EC 3.3.2.1). Catalysed by bifunctional isochorismate lyase / aryl carrier protein: entB (PMK1_02944).
(2S,3S)-2,3-Dihydro-2,3-dihydroxybenzoate <=> 2,3-Dihydroxybenzoate. (2S,3S)-2,3-Dihydro-2,3-dihydroxybenzoate + NAD+ <=> 2,3-Dihydroxybenzoate + NADH + H+ (R01505, EC 1.3.1.28). Catalysed by 2,3-dihydro-2,3-dihydroxybenzoate dehydrogenase: entA (PMK1_02945).
2,3-Dihydroxybenzoate <=> Enterochelin. 6 ATP + 3 2,3-Dihydroxybenzoate + 3 L-Serine <=> Enterochelin + 6 AMP + 6 Diphosphate (R07644, EC 6.3.2.14). Catalysed by bifunctional isochorismate lyase / aryl carrier protein: entB; enterobactin synthetase component D / holo-[acyl-carrier protein] synthase: PMK1_02932; 2,3-dihydroxybenzoate---[aryl-carrier protein] ligase: entE (PMK1_02943); L-serine---[L-seryl-carrier protein] ligase: entF (PMK1_02936).
Isochorismate <=> Salicylate. Isochorismate <=> Salicylate + Pyruvate (R06602, EC 4.2.99.21). Catalysed by salicylate synthetase: mbtI (PMK1_04849).
Phylloquinol <=> Phylloquinone. Phylloquinone + NADH + H+ <=> Phylloquinol + NAD+ (R03816, EC 1.6.5.2). Catalysed by NAD(P)H dehydrogenase (quinone): ywrO_2; NAD(P)H dehydrogenase (quinone): wrbA; NAD(P)H dehydrogenase (quinone): qorB.
(S)-2-Acetolactate <=> (R)-Acetoin. (S)-2-Acetolactate <=> (R)-Acetoin + CO2 (R02948, EC 4.1.1.5). Catalysed by acetolactate decarboxylase: alsD (PMK1_04421).
Diacetyl <=> (S)-Acetoin. Diacetyl + NADH + H+ <=> (S)-Acetoin + NAD+ (R09078, EC 1.1.1.304). Catalysed by meso-butanediol dehydrogenase / (S,S)-butanediol dehydrogenase / diacetyl reductase: fabG_6 (PMK1_02920), budC (PMK1_04423).
L-Valine <=> 3-Methyl-2-oxobutanoic acid. L-Valine + Pyruvate <=> 3-Methyl-2-oxobutanoic acid + L-Alanine (R01215, EC 2.6.1.66). Catalysed by valine--pyruvate aminotransferase: avtA (PMK1_01441); alanine-synthesizing transaminase: alaA (PMK1_00178).
2-Oxoglutarate <=> Succinyl-CoA. 2-Oxoglutarate + CoA + NAD+ <=> Succinyl-CoA + CO2 + NADH + H+ (R08549, EC 1.2.1.105). Catalysed by 2-oxoglutarate dehydrogenase E1 component: sucA (PMK1_03068); dihydrolipoyl dehydrogenase: lpdA, lpd; 2-oxoglutarate dehydrogenase E2 component (dihydrolipoamide succinyltransferase): sucB (PMK1_03069).
L-Glutamate <=> 2-Oxoglutarate. 2 L-Glutamate + NADP+ <=> L-Glutamine + 2-Oxoglutarate + NADPH + H+ (R00114, EC 1.4.1.13). Catalysed by glutamate synthase (NADPH) large chain: gltB (PMK1_01132); glutamate synthase (NADPH) small chain: gltD_2 (PMK1_01133).
L-Glutamate <=> L-Glutamyl 5-phosphate. ATP + L-Glutamate <=> ADP + L-Glutamyl 5-phosphate (R00239, EC 2.7.2.11). Catalysed by glutamate 5-kinase: proB (PMK1_02607).
L-Glutamate <=> N-Acetyl-L-glutamate. Acetyl-CoA + L-Glutamate <=> CoA + N-Acetyl-L-glutamate (R00259, EC 2.3.1.1). Catalysed by amino-acid N-acetyltransferase: argA (PMK1_00707).
N-Acetyl-L-glutamate <=> N-Acetyl-L-glutamate 5-phosphate. ATP + N-Acetyl-L-glutamate <=> ADP + N-Acetyl-L-glutamate 5-phosphate (R02649, EC 2.7.2.8). Catalysed by acetylglutamate kinase: argB (PMK1_01738).
L-Glutamate + L-Aspartate 4-semialdehyde <=> 2-Oxoglutarate + L-2,4-Diaminobutanoate (R06977, EC 2.6.1.76). Catalysed by diaminobutyrate-2-oxoglutarate transaminase: dat (PMK1_04141).
Links L-2,4-Diaminobutanoate and 1,3-Diaminopropane. L-2,4-Diaminobutanoate <=> 1,3-Diaminopropane + CO2 (R07650, EC 4.1.1.86). Catalysed by L-2,4-diaminobutyrate decarboxylase: ddc (PMK1_04142).
Uroporphyrinogen I <=> Coproporphyrinogen I. Uroporphyrinogen I <=> Coproporphyrinogen I + 4 CO2 (R04972, EC 4.1.1.37). Catalysed by uroporphyrinogen decarboxylase: hemE.
Heme <=> Heme O. Heme + H2O + trans,trans-Farnesyl diphosphate <=> Heme O + Diphosphate (R07411, EC 2.5.1.141). Catalysed by heme o synthase: cyoE (PMK1_02719).
3-Phospho-D-glycerate <=> 3-Phospho-D-glyceroyl phosphate. ATP + 3-Phospho-D-glycerate <=> ADP + 3-Phospho-D-glyceroyl phosphate (R01512, EC 2.7.2.3). Catalysed by phosphoglycerate kinase: pgk (PMK1_00840).
3-Phospho-D-glycerate <=> 3-Phosphonooxypyruvate. 3-Phospho-D-glycerate + NAD+ <=> 3-Phosphonooxypyruvate + NADH + H+ (R01513, EC 1.1.1.95). Catalysed by D-3-phosphoglycerate dehydrogenase / 2-oxoglutarate reductase: serA_1 (PMK1_00833), yoaD_1 (PMK1_02568), yoaD_2 (PMK1_02969), serA_2 (PMK1_03955).
L-Serine <=> Pyruvate. L-Serine <=> Pyruvate + Ammonia (R00220, EC 4.3.1.17, 4.3.1.19). Catalysed by L-serine dehydratase: sdaB (PMK1_00621), sdaA (PMK1_04692); threonine dehydratase: ilvA (PMK1_01758), tdcB (PMK1_04656).
L-Serine <=> O-Phospho-L-serine. O-Phospho-L-serine + H2O <=> L-Serine + Orthophosphate (R00582, EC 3.1.3.3). Catalysed by phosphoserine phosphatase: serB (PMK1_02306).
O-Phospho-L-serine <=> 3-Phosphonooxypyruvate. O-Phospho-L-serine + 2-Oxoglutarate <=> 3-Phosphonooxypyruvate + L-Glutamate (R04173, EC 2.6.1.52). Catalysed by phosphoserine aminotransferase: serC (PMK1_03271).
L-Serine <=> L-Cysteine. L-Serine + Hydrogen sulfide <=> L-Cysteine + H2O (R00891, EC 4.2.1.22). Catalysed by cystathionine beta-synthase: cbs (PMK1_00884).
L-Serine <=> L-Cystathionine. L-Serine + L-Homocysteine <=> L-Cystathionine + H2O (R01290, EC 4.2.1.22). Catalysed by cystathionine beta-synthase: cbs.
L-Cystathionine <=> L-Cysteine. L-Cystathionine + H2O <=> L-Cysteine + Ammonia + 2-Oxobutanoate (R01001, EC 4.4.1.1). Catalysed by cystathionine gamma-lyase: metC_1 (PMK1_00885).
L-Cystathionine <=> L-Homocysteine. L-Cystathionine + H2O <=> L-Homocysteine + Ammonia + Pyruvate (R01286, EC 4.4.1.13). Catalysed by cysteine-S-conjugate beta-lyase: metC_2 (PMK1_00902), metC_3 (PMK1_04045); cysteine-S-conjugate beta-lyase: patB (PMK1_03829).
L-Homocysteine <=> L-Methionine. 5-Methyltetrahydrofolate + L-Homocysteine <=> Tetrahydrofolate + L-Methionine (R00946, EC 2.1.1.13). Catalysed by 5-methyltetrahydrofolate--homocysteine methyltransferase: metH (PMK1_01880).
2-(2'-Methylthio)ethylmalic acid <=> 3-(2'-Methylthio)ethylmalic acid (R08620, EC 4.2.1.170). Catalysed by 3-isopropylmalate/(R)-2-methylmalate dehydratase large subunit: leuC.
2-Oxo-5-methylthiopentanoic acid <=> Homomethionine. 2-Oxo-5-methylthiopentanoic acid + L-Amino acid <=> Homomethionine + 2-Oxo acid (R08622, EC 2.6.1.-). Catalysed by branched-chain amino acid aminotransferase: ilvE.
L-Homocysteine <=> L-Methionine. 5-Methyltetrahydropteroyltri-L-glutamate + L-Homocysteine <=> Tetrahydropteroyltri-L-glutamate + L-Methionine (R04405, EC 2.1.1.14). Catalysed by 5-methyltetrahydropteroyltriglutamate--homocysteine methyltransferase: metE (PMK1_01812), xecA1 (PMK1_04519).
L-Homocysteine <=> L-Methionine. S-Methyl-L-methionine + L-Homocysteine <=> 2 L-Methionine (R11063, EC 2.1.1.10). Catalysed by homocysteine S-methyltransferase: mmuM (PMK1_02637).
D-Glycerate <=> 2-Phospho-D-glycerate. D-Glycerate + ATP <=> 2-Phospho-D-glycerate + ADP (R08572, EC 2.7.1.165). Catalysed by glycerate 2-kinase: garK_1 (PMK1_00610), garK_2 (PMK1_01056), garK_3 (PMK1_04022); glycerate 2-kinase: ttuD (PMK1_03637).
2-Phospho-D-glycerate <=> Phosphoenolpyruvate. 2-Phospho-D-glycerate <=> Phosphoenolpyruvate + H2O (R00658, EC 4.2.1.11). Catalysed by enolase 1/2/3: eno (PMK1_00604).
2-Phospho-D-glycerate <=> 3-Phospho-D-glycerate (R01518, EC 5.4.2.11, 5.4.2.12). Catalysed by 2,3-bisphosphoglycerate-dependent phosphoglycerate mutase: gpmA (PMK1_03095); 2,3-bisphosphoglycerate-independent phosphoglycerate mutase: gpmI (PMK1_01460); 2,3-bisphosphoglycerate-dependent phosphoglycerate mutase: pspB_1 (PMK1_02313).
Ammonia <=> L-Glutamine. L-Glutamine + H2O <=> L-Glutamate + Ammonia (R00256, EC 3.5.1.2, 6.3.5.5). Catalysed by glutaminase: glsA2 (PMK1_03965); carbamoyl-phosphate synthase large subunit: carB; carbamoyl-phosphate synthase small subunit: carA.
L-Proline <=> (S)-1-Pyrroline-5-carboxylate. L-Proline + NAD+ <=> (S)-1-Pyrroline-5-carboxylate + NADH + H+ (R01248, EC 1.5.1.2). Catalysed by pyrroline-5-carboxylate reductase: proC (PMK1_02657).
L-Proline <=> (S)-1-Pyrroline-5-carboxylate. L-Proline + NADP+ <=> (S)-1-Pyrroline-5-carboxylate + NADPH + H+ (R01251, EC 1.5.1.2). Catalysed by pyrroline-5-carboxylate reductase: proC.
L-Proline <=> (S)-1-Pyrroline-5-carboxylate. L-Proline + Quinone <=> (S)-1-Pyrroline-5-carboxylate + Hydroquinone (R01253, EC 1.5.5.2). Catalysed by RHH-type transcriptional regulator, proline utilization regulon repressor / proline dehydrogenase / delta 1-pyrroline-5-carboxylate dehydrogenase: putA (PMK1_03381).
ATP + Glycerol <=> ADP + sn-Glycerol 3-phosphate (R00847, EC 2.7.1.30). Catalysed by glycerol kinase: glpK_1 (PMK1_01515), glpK_2 (PMK1_02928).
Links Glycerol and Glycerone. Glycerol + NAD+ <=> Glycerone + NADH + H+ (R01034, EC 1.1.1.6). Catalysed by glycerol dehydrogenase: dhaD (PMK1_01012), gldA_1 (PMK1_01731).
ATP + Glycerone <=> ADP + Glycerone phosphate (R01011, EC 2.7.1.29). Catalysed by glycerone kinase: dhaK_2 (PMK1_01016).
Phosphatidate <=> CDP-diacylglycerol. CDP-diacylglycerol + H2O <=> CMP + Phosphatidate (R01797, EC 3.6.1.26). Catalysed by CDP-diacylglycerol pyrophosphatase: cdh (PMK1_01511).
CDP-diacylglycerol <=> Phosphatidylserine. CDP-diacylglycerol + L-Serine <=> CMP + Phosphatidylserine (R01800, EC 2.7.8.8). Catalysed by CDP-diacylglycerol---serine O-phosphatidyltransferase: pssA (PMK1_00405).
Phosphatidylserine <=> Phosphatidylethanolamine. Phosphatidylserine <=> Phosphatidylethanolamine + CO2 (R02055, EC 4.1.1.65). Catalysed by phosphatidylserine decarboxylase: psd (PMK1_02027).
Phosphatidate <=> CDP-diacylglycerol. CTP + Phosphatidate <=> Diphosphate + CDP-diacylglycerol (R01799, EC 2.7.7.41). Catalysed by phosphatidate cytidylyltransferase: cdsA (PMK1_02496).
Phosphatidate <=> 1-Acyl-sn-glycerol 3-phosphate. Phosphatidate + CoA <=> 1-Acyl-sn-glycerol 3-phosphate + Acyl-CoA (R02241, EC 2.3.1.51). Catalysed by 1-acyl-sn-glycerol-3-phosphate acyltransferase: plsC (PMK1_00910).
1,2-Diacyl-sn-glycerol <=> Phosphatidate. ATP + 1,2-Diacyl-sn-glycerol <=> ADP + Phosphatidate (R02240, EC 2.7.1.107). Catalysed by diacylglycerol kinase (ATP): dgkA (PMK1_01904).
Phosphatidylcholine <=> (9Z,12Z,15Z)-Octadecatrienoic acid. Phosphatidylcholine + H2O <=> 1-Acyl-sn-glycero-3-phosphocholine + (9Z,12Z,15Z)-Octadecatrienoic acid (R07859, EC 3.1.1.4). Catalysed by phospholipase A1/A2: pldA (PMK1_01803).
Phosphatidylcholine <=> (9Z,12Z,15Z)-Octadecatrienoic acid. Phosphatidylcholine + H2O <=> 2-Acyl-sn-glycero-3-phosphocholine + (9Z,12Z,15Z)-Octadecatrienoic acid (R07860, EC 3.1.1.32). Catalysed by phospholipase A1/A2: pldA.
ADP <=> ATP. ATP + NDP <=> ADP + Nucleoside triphosphate (R00331, EC 2.7.4.6). Catalysed by nucleoside-diphosphate kinase: ndk (PMK1_00346).
L-Glutamate 5-semialdehyde <=> L-Glutamyl 5-phosphate. L-Glutamate 5-semialdehyde + Orthophosphate + NADP+ <=> L-Glutamyl 5-phosphate + NADPH + H+ (R03313, EC 1.2.1.41). Catalysed by glutamate-5-semialdehyde dehydrogenase: proA (PMK1_02606).
N-Acetyl-L-glutamate 5-semialdehyde <=> N-Acetyl-L-glutamate 5-phosphate. N-Acetyl-L-glutamate 5-semialdehyde + Orthophosphate + NADP+ <=> N-Acetyl-L-glutamate 5-phosphate + NADPH + H+ (R03443, EC 1.2.1.38). Catalysed by N-acetyl-gamma-glutamyl-phosphate reductase: argC (PMK1_01737).
L-Ornithine <=> Putrescine. L-Ornithine <=> Putrescine + CO2 (R00670, EC 4.1.1.17). Catalysed by ornithine decarboxylase: speC (PMK1_00871).
N-Methylputrescine <=> 1-Methylpyrrolinium. N-Methylputrescine + Oxygen + H+ <=> 1-Methylpyrrolinium + Hydrogen peroxide + Ammonia (R04027, EC 1.4.3.21). Catalysed by primary-amine oxidase: maoA.
